One subsystem of AGORA2 Escherichia coli KTE40, a genome-scale metabolic model of Escherichia coli KTE40, version 2.01: 6 reactions and 11 genes.

reaction | equation | compartment | EC | gene rule | PMID
Retinol Dehydrogenase (All-Trans) | Nicotinamide adenine dinucleotide + All-trans-Retinol <=> proton + Nicotinamide adenine dinucleotide - reduced + All-trans-Retinal | cytosol | 1.1.1.1, 1.1.1.105 | WGA_RS11530 or WGA_RS14860 or WGA_RS16990 or WP_001058802.1 or WGA_RS05290 or WGA_RS18315 or WGA_RS06430 | -
Retinal Dehydrogenase | Water + Nicotinamide adenine dinucleotide + All-trans-Retinal => 2 proton + Nicotinamide adenine dinucleotide - reduced + all-trans-retinoate | cytosol | 1.2.1.36 | WGA_RS05850 | -
Retinol Isomerase (11-Cis) | All-trans-Retinol <=> 11-cis-retinol | cytosol | 5.2.1.7 | WP_001216325.1 | -
Long-Chain-Alcohol O-Fatty-Acyltransferase | Palmitoyl-CoA (n-C16:0CoA) + 11-cis-retinol <=> 11-Cis-Retinyl-Palmitate + Coenzyme A | cytosol | 2.3.1.75, 2.3.1.76, 2.3.1.135 | WP_000086722.1 or WGA_RS01350 | -
Acyl-CoA:retinol O-acyltransferase | Acyl coenzyme A + All-trans-Retinol <=> Retinyl Ester + Coenzyme A + proton | cytosol | - | WGA_RS01350 or WP_000086722.1 | -
retinal:NAD+ oxidoreductase | 9-cis-Retinal + Water + Nicotinamide adenine dinucleotide <=> 9-cis-retinoate + 2 proton + Nicotinamide adenine dinucleotide - reduced | cytosol | - | WGA_RS05850 | -

Subsystem: Vitamin A metabolism